One subsystem of 237258.0 (lanl/friendlyNets), a genome-scale metabolic model of Cloacibacterium normanense: 5 reactions and 7 genes.
The model file names no subsystems; reactions are grouped by the subsystem or pathway that their identifiers have in BiGG, VMH, KEGG or MetaCyc, so a group may be only a fragment of its pathway.

reaction | equation | compartment | EC | gene rule | PMID
dTTP:alpha-D-glucose-1-phosphate thymidylyltransferase | Glucose-1-phosphate + TTP -> PPi + dTDPglucose | cytosol | 2.7.7.24 | EB819_RS09510 [WP_069800631.1] or rfbA [WP_069800150.1] | -
dTDPglucose 4,6-hydro-lyase | dTDPglucose -> H2O + dTDP-4-oxo-6-deoxy-D-glucose | cytosol | 4.2.1.46 | rfbB [WP_069800154.1] or EB819_RS10700 [WP_069797363.1] | -
dTDP-4-dehydro-6-deoxy-D-glucose 3,5-epimerase | dTDP-4-oxo-6-deoxy-D-glucose <-> dTDP-4-oxo-L-rhamnose | cytosol | 5.1.3.13 | rfbC [WP_069800198.1] | -
dTDP-6-deoxy-L-mannose:NADP+ 4-oxidoreductase | dTDP-rhamnose + NADP <-> NADPH + H+ + dTDP-4-oxo-L-rhamnose | cytosol | 1.1.1.133 | rfbD [WP_069800196.1] | -
ATP:D-glucose 6-phosphotransferase | ATP + D-Glucose -> D-glucose-6-phosphate + ADP + H+ | cytosol | 2.7.1.1, 2.7.1.2 | glk [WP_069797102.1] | -

Genes: rfbC, rfbB, EB819_RS10700, EB819_RS09510, rfbA, glk, rfbD

Subsystem: Streptomycin biosynthesis